palmitate biosynthesis I (type I fatty acid synthase) in an organism or community that the file does not name
Subsystem of B_longum_NCC2705 (cumbof/muODE), a genome-scale metabolic model of an organism or community that the file does not name. It holds 40 reactions and 5 genes.

reaction | equation | compartment | EC | gene rule | PMID
Butyryl-[acyl-carrier protein]:malonyl-CoA C-acyltransferase(decarboxylating, oxoacyl- and enoyl-reducing) | H+ + NADH + But-2-enoyl-[acyl-carrier protein] => NAD + Butyryl-ACP | cytosol | 2.3.1.85, 2.3.1.86 | NC_004307_2_1556 or NC_004307_2_1766 or NC_004307_2_361 or NC_004307_2_545 or NC_004307_2_988 | -
butyryl-[acyl-carrier protein]:malonyl-[acyl-carrier-protein] C-acyltransferase (decarboxylating) | H+ + Butyryl-ACP + Malonyl-acyl-carrierprotein- => CO2 + 3-Oxohexanoyl-[acp] + ACP | cytosol | 2.3.1.85, 2.3.1.86 | NC_004307_2_1766 or NC_004307_2_361 or NC_004307_2_545 or NC_004307_2_988 | -
(3R)-3-Hydroxyhexanoyl-[acyl-carrier-protein]:NADP+ oxidoreductase | NADP + D-3-Hydroxyhexanoyl-[acp] <=> H+ + NADPH + 3-Oxohexanoyl-[acp] | cytosol | 2.3.1.85, 2.3.1.86 | NC_004307_2_1556 or NC_004307_2_1766 or NC_004307_2_361 or NC_004307_2_545 or NC_004307_2_988 | -
acetyl-CoA:[acyl-carrier-protein] S-acetyltransferase | Acetyl-CoA + ACP <=> CoA + Acetyl-ACP | cytosol | 2.3.1.85, 2.3.1.86 | NC_004307_2_1766 or NC_004307_2_361 or NC_004307_2_545 or NC_004307_2_988 | -
Acyl-[acyl-carrier-protein]:malonyl-[acyl-carrier-protein] C-acyltransferase (decarboxylating) | H+ + Malonyl-acyl-carrierprotein- + Acetyl-ACP => CO2 + Acetoacetyl-ACP + ACP | cytosol | 2.3.1.85, 2.3.1.86 | NC_004307_2_1766 or NC_004307_2_361 or NC_004307_2_545 or NC_004307_2_988 | -
(3R)-3-Hydroxybutanoyl-[acyl-carrier protein]:NADP+ oxidoreductase | NADP + (R)-3-Hydroxybutanoyl-[acyl-carrier protein] <=> H+ + NADPH + Acetoacetyl-ACP | cytosol | 2.3.1.85, 2.3.1.86 | NC_004307_2_1556 or NC_004307_2_1766 or NC_004307_2_361 or NC_004307_2_545 or NC_004307_2_988 | -
Malonyl-CoA:[acyl-carrier-protein] S-malonyltransferase | Malonyl-CoA + ACP => CoA + Malonyl-acyl-carrierprotein- | cytosol | 2.3.1.85, 2.3.1.86 | NC_004307_2_1766 or NC_004307_2_361 or NC_004307_2_545 or NC_004307_2_988 | -
Octanoyl-[acyl-carrier protein]:malonyl-[acyl-carrier-protein] C-acyltransferase (decarboxylating) | H+ + Octanoyl-ACP + Malonyl-acyl-carrierprotein- => CO2 + 3-oxodecanoyl-acp + ACP | cytosol | 2.3.1.85, 2.3.1.86 | NC_004307_2_1766 or NC_004307_2_361 or NC_004307_2_545 or NC_004307_2_988 | -
(3R)-3-Hydroxydecanoyl-[acyl-carrier-protein]:NADP+ oxidoreductase | H+ + NADPH + 3-oxodecanoyl-acp => NADP + (R)-3-Hydroxydecanoyl-[acyl-carrier protein] | cytosol | 2.3.1.85, 2.3.1.86 | NC_004307_2_1556 or NC_004307_2_1766 or NC_004307_2_361 or NC_004307_2_545 or NC_004307_2_988 | -
(3R)-3-Hydroxybutanoyl-[acyl-carrier-protein] hydro-lyase | (R)-3-Hydroxydecanoyl-[acyl-carrier protein] <=> H2O + (2E)-Decenoyl-[acp] | cytosol | 2.3.1.85, 2.3.1.86 | NC_004307_2_1556 or NC_004307_2_1766 or NC_004307_2_361 or NC_004307_2_545 or NC_004307_2_988 | -
Decanoyl-[acyl-carrier protein]:malonyl-CoA C-acyltransferase(decarboxylating, oxoacyl- and enoyl-reducing) | H+ + NADH + (2E)-Decenoyl-[acp] => NAD + Decanoyl-ACP | cytosol | 2.3.1.85, 2.3.1.86 | NC_004307_2_1556 or NC_004307_2_1766 or NC_004307_2_361 or NC_004307_2_545 or NC_004307_2_988 | -
Decanoyl-[acyl-carrier protein]:malonyl-[acyl-carrier-protein] C-acyltransferase (decarboxylating) | H+ + Decanoyl-ACP + Malonyl-acyl-carrierprotein- => CO2 + 3-oxododecanoyl-acp + ACP | cytosol | 2.3.1.85, 2.3.1.86 | NC_004307_2_1766 or NC_004307_2_361 or NC_004307_2_545 or NC_004307_2_988 | -
(3R)-3-Hydroxydodecanoyl-[acyl-carrier-protein]:NADP+ oxidoreductase | NADP + D-3-Hydroxydodecanoyl-[acp] <=> H+ + NADPH + 3-oxododecanoyl-acp | cytosol | 2.3.1.85, 2.3.1.86 | NC_004307_2_1556 or NC_004307_2_1766 or NC_004307_2_361 or NC_004307_2_545 or NC_004307_2_988 | -
fatty-acyl-ACP hydrolase | H2O + Decanoyl-ACP => H+ + ACP + Decanoate | cytosol | 3.1.2.14 | - | -
Decanoyl-[acyl-carrier protein]:malonyl-CoA C-acyltransferase(decarboxylating, oxoacyl- and enoyl-reducing and thioester-hydrolysing) | H+ + NADPH + (2E)-Decenoyl-[acp] => NADP + Decanoyl-ACP | cytosol | 2.3.1.85, 2.3.1.86 | NC_004307_2_1556 or NC_004307_2_1766 or NC_004307_2_361 or NC_004307_2_545 or NC_004307_2_988 | -
Tetradecanoyl-[acyl-carrier protein]:malonyl-[acyl-carrier-protein] C-acyltransferase (decarboxylating) | H+ + Myristoyl-ACP + Malonyl-acyl-carrierprotein- => CO2 + 3-oxohexadecanoyl-acp + ACP | cytosol | 2.3.1.85, 2.3.1.86 | NC_004307_2_1766 or NC_004307_2_361 or NC_004307_2_545 or NC_004307_2_988 | -
(3R)-3-Hydroxypalmitoyl-[acyl-carrier-protein]:NADP+ oxidoreductase | NADP + R-3-hydroxypalmitoyl-acyl-carrierprotein- <=> H+ + NADPH + 3-oxohexadecanoyl-acp | cytosol | 2.3.1.85, 2.3.1.86 | NC_004307_2_1556 or NC_004307_2_1766 or NC_004307_2_361 or NC_004307_2_545 or NC_004307_2_988 | -
dodecanoyl-[acyl-carrier-protein]:malonyl-[acyl-carrier-protein] C-acyltransferase (decarboxylating) | H+ + Dodecanoyl-ACP + Malonyl-acyl-carrierprotein- => CO2 + 3-oxotetradecanoyl-acp + ACP | cytosol | 2.3.1.85, 2.3.1.86 | NC_004307_2_1766 or NC_004307_2_361 or NC_004307_2_545 or NC_004307_2_988 | -
(3R)-3-Hydroxytetradecanoyl-[acyl-carrier-protein]:NADP+ oxidoreductase | NADP + HMA <=> H+ + NADPH + 3-oxotetradecanoyl-acp | cytosol | 2.3.1.85, 2.3.1.86 | NC_004307_2_1556 or NC_004307_2_1766 or NC_004307_2_361 or NC_004307_2_545 or NC_004307_2_988 | -
hexanoyl-[acyl-carrier protein]:malonyl-[acyl-carrier-protein] C-acyltransferase (decarboxylating) | H+ + Hexanoyl-ACP + Malonyl-acyl-carrierprotein- => CO2 + 3-oxooctanoyl-acp + ACP | cytosol | 2.3.1.85, 2.3.1.86 | NC_004307_2_1766 or NC_004307_2_361 or NC_004307_2_545 or NC_004307_2_988 | -
(3R)-3-Hydroxyoctanoyl-[acyl-carrier-protein]:NADP+ oxidoreductase | NADP + (R)-3-Hydroxyoctanoyl-[acyl-carrier protein] <=> H+ + NADPH + 3-oxooctanoyl-acp | cytosol | 2.3.1.85, 2.3.1.86 | NC_004307_2_1556 or NC_004307_2_1766 or NC_004307_2_361 or NC_004307_2_545 or NC_004307_2_988 | -
Dodecanoyl-[acyl-carrier protein]:malonyl-CoA C-acyltransferase(decarboxylating, oxoacyl- and enoyl-reducing) | H+ + NADH + (2E)-Dodecenoyl-[acp] => NAD + Dodecanoyl-ACP | cytosol | 2.3.1.85, 2.3.1.86 | NC_004307_2_1556 or NC_004307_2_1766 or NC_004307_2_361 or NC_004307_2_545 or NC_004307_2_988 | -
Dodecanoyl-[acyl-carrier-protein] hydrolase | H2O + Dodecanoyl-ACP => H+ + ACP + ddca | cytosol | 3.1.2.21 | - | -
(3R)-3-Hydroxybutanoyl-[acyl-carrier-protein] hydro-lyase | D-3-Hydroxyhexanoyl-[acp] <=> H2O + (2E)-Hexenoyl-[acp] | cytosol | 2.3.1.85, 2.3.1.86 | NC_004307_2_1556 or NC_004307_2_1766 or NC_004307_2_361 or NC_004307_2_545 or NC_004307_2_988 | -
Hexanoyl-[acyl-carrier protein]:malonyl-CoA C-acyltransferase(decarboxylating, oxoacyl- and enoyl-reducing) | H+ + NADH + (2E)-Hexenoyl-[acp] => NAD + Hexanoyl-ACP | cytosol | 2.3.1.85, 2.3.1.86 | NC_004307_2_1556 or NC_004307_2_1766 or NC_004307_2_361 or NC_004307_2_545 or NC_004307_2_988 | -
Hexanoyl-[acyl-carrier protein]:oxoacyl- and enoyl-reducing and thioester-hydrolysing) | H+ + NADPH + (2E)-Hexenoyl-[acp] => NADP + Hexanoyl-ACP | cytosol | 2.3.1.85, 2.3.1.86 | NC_004307_2_1556 or NC_004307_2_1766 or NC_004307_2_361 or NC_004307_2_545 or NC_004307_2_988 | -
(3R)-3-Hydroxypalmitoyl-[acyl-carrier-protein] hydro-lyase | R-3-hydroxypalmitoyl-acyl-carrierprotein- <=> H2O + (2E)-Hexadecenoyl-[acp] | cytosol | 2.3.1.85, 2.3.1.86 | NC_004307_2_1556 or NC_004307_2_1766 or NC_004307_2_361 or NC_004307_2_545 or NC_004307_2_988 | -
Hexadecanoyl-[acyl-carrier protein]:malonyl-CoA C-acyltransferase(decarboxylating, oxoacyl- and enoyl-reducing) | H+ + NADH + (2E)-Hexadecenoyl-[acp] => NAD + hexadecanoyl-acp | cytosol | 2.3.1.85, 2.3.1.86 | NC_004307_2_1556 or NC_004307_2_1766 or NC_004307_2_361 or NC_004307_2_545 or NC_004307_2_988 | -
Hexadecanoyl-[acyl-carrier protein:malonyl-CoA C-acyltransferase(decarboxylating, oxoacyl- and enoyl-reducing and thioester-hydrolysing) | H+ + NADPH + (2E)-Hexadecenoyl-[acp] => NADP + hexadecanoyl-acp | cytosol | 2.3.1.85, 2.3.1.86 | NC_004307_2_1556 or NC_004307_2_1766 or NC_004307_2_361 or NC_004307_2_545 or NC_004307_2_988 | -
(3R)-3-Hydroxybutanoyl-[acyl-carrier-protein] hydro-lyase | (R)-3-Hydroxyoctanoyl-[acyl-carrier protein] => H2O + (2E)-Octenoyl-[acp] | cytosol | 2.3.1.85, 2.3.1.86 | NC_004307_2_1556 or NC_004307_2_1766 or NC_004307_2_361 or NC_004307_2_545 or NC_004307_2_988 | -
Octanoyl-[acyl-carrier protein]:malonyl-CoA C-acyltransferase(decarboxylating, oxoacyl- and enoyl-reducing) | H+ + NADH + (2E)-Octenoyl-[acp] => NAD + Octanoyl-ACP | cytosol | 2.3.1.85, 2.3.1.86 | NC_004307_2_1556 or NC_004307_2_1766 or NC_004307_2_361 or NC_004307_2_545 or NC_004307_2_988 | -
fatty-acyl-ACP hydrolase | H2O + Octanoyl-ACP => H+ + ACP + octanoate | cytosol | 3.1.2.14 | - | -
Octanoyl-[acyl-carrier protein]:malonyl-CoA C-acyltransferase(decarboxylating, oxoacyl- and enoyl-reducing and thioester-hydrolysing) | H+ + NADPH + (2E)-Octenoyl-[acp] => NADP + Octanoyl-ACP | cytosol | 2.3.1.85, 2.3.1.86 | NC_004307_2_1556 or NC_004307_2_1766 or NC_004307_2_361 or NC_004307_2_545 or NC_004307_2_988 | -
(3R)-3-Hydroxypalmitoyl-[acyl-carrier-protein] hydro-lyase | HMA <=> H2O + (2E)-Tetradecenoyl-[acp] | cytosol | 2.3.1.85, 2.3.1.86 | NC_004307_2_1556 or NC_004307_2_1766 or NC_004307_2_361 or NC_004307_2_545 or NC_004307_2_988 | -
Tetradecanoyl-[acyl-carrier protein]:malonyl-CoA C-acyltransferase(decarboxylating, oxoacyl- and enoyl-reducing) | H+ + NADH + (2E)-Tetradecenoyl-[acp] => NAD + Myristoyl-ACP | cytosol | 2.3.1.85, 2.3.1.86 | NC_004307_2_1556 or NC_004307_2_1766 or NC_004307_2_361 or NC_004307_2_545 or NC_004307_2_988 | -
fatty-acyl-ACP hydrolase | H2O + Myristoyl-ACP => H+ + ACP + Myristic acid | cytosol | 3.1.2.14 | - | -
Tetradecanoyl-[acyl-carrier protein]:malonyl-CoA C-acyltransferase(decarboxylating, oxoacyl- and enoyl-reducing and thioester-hydrolysing) | H+ + NADPH + (2E)-Tetradecenoyl-[acp] => NADP + Myristoyl-ACP | cytosol | 2.3.1.85, 2.3.1.86 | NC_004307_2_1556 or NC_004307_2_1766 or NC_004307_2_361 or NC_004307_2_545 or NC_004307_2_988 | -
Dodecanoyl-[acyl-carrier protein]: malonyl-CoA C-acyltransferase(decarboxylating, oxoacyl- and enoyl-reducing and thioester-hydrolysing) | H+ + NADPH + (2E)-Dodecenoyl-[acp] => NADP + Dodecanoyl-ACP | cytosol | 2.3.1.85, 2.3.1.86 | NC_004307_2_1556 or NC_004307_2_1766 or NC_004307_2_361 or NC_004307_2_545 or NC_004307_2_988 | -
fatty-acyl-ACP hydrolase | H2O + Octadecanoyl-ACP => H+ + ACP + ocdca | cytosol | 3.1.2.14 | - | -
RXN-9548 | H2O + Stearoyl-[acyl-carrier protein] => H+ + ACP + ocdca | cytosol | 3.1.2.14 | - | -